One subsystem of EC_HMR_wBiomass (SysBioChalmers/EnzymeConstrained_humanModels), a genome-scale metabolic model of Homo sapiens: 11 reactions.
The model file names no subsystems; reactions are grouped by the subsystem or pathway that their identifiers have in BiGG, VMH, KEGG or MetaCyc, so a group may be only a fragment of its pathway.

1. HMR_9725
   NADP+ [cytosol] + NADPH [nucleus] => NADP+ [nucleus] + NADPH [cytosol]

2. vitaminA
   11-cis-retinol [cytosol] + 18-hydroxy-all-trans-retinoate [cytosol] + 18-hydroxy-all-trans-retinoate [endoplasmic reticulum] + 4-hydroxyvitamin A1 [cytosol] + 4-hydroxyvitamin A1 [endoplasmic reticulum] + 4-OH-13-cis-retinal [cytosol] + 4-OH-13-cis-retinal [endoplasmic reticulum] + 4-OH-retinal [cytosol] + 4-OH-retinal [endoplasmic reticulum] + 4-oxo-13-cis-retinoate [endoplasmic reticulum] + 4-oxo-9-cis-retinal [cytosol] + 4-oxo-9-cis-retinal [endoplasmic reticulum] + 4-oxo-9-cis-retinoyl-beta-glucuronide [cytosol] + 4-oxo-9-cis-retinoyl-beta-glucuronide [endoplasmic reticulum] + 4-oxo-all-trans-retinoate [cytosol] + 4-oxo-all-trans-retinoate [endoplasmic reticulum] + 4-oxoretinol [cytosol] + 5,8-epoxy-13-cis-retinoate [cytosol] + 9-cis-retinol [cytosol] + N-retinylidene-N-retinylethanolamine [cytosol] => vitamin A derivatives [cytosol]

3. cofactors_vitamins
   N6-(lipoyl)lysine [cytosol] + biotin [cytosol] + CoA [cytosol] + cobamide-coenzyme [mitochondria] + cytochrome-C [mitochondria] + FADH2 [cytosol] + L-carnitine [cytosol] + NADH [cytosol] + NADPH [cytosol] + riboflavin [cytosol] + tetrahydrobiopterin [cytosol] + THF [cytosol] + ubiquinol [mitochondria] + 0.1 vitamin A derivatives [cytosol] + 0.1 vitamin D derivatives [cytosol] + 0.1 vitamin E derivatives [cytosol] => cofactors and vitamins [cytosol]

4. biomass_components
   alanine [cytosol] + arginine [cytosol] + asparagine [cytosol] + aspartate [cytosol] + cholesterol [cytosol] + cholesterol-ester pool [endoplasmic reticulum] + CL pool [cytosol] + cysteine [cytosol] + DNA [nucleus] + DNA-5-methylcytosine [nucleus] + glutamate [cytosol] + glutamine [cytosol] + glycine [cytosol] + histidine [cytosol] + isoleucine [cytosol] + leucine [cytosol] + lipid droplet [cytosol] + lysine [cytosol] + methionine [cytosol] + phenylalanine [cytosol] + phosphatidate-LD-TAG pool [cytosol] + PI pool [cytosol] + proline [cytosol] + RNA [cytosol] + serine [cytosol] + SM pool [cytosol] + threonine [cytosol] + tryptophan [cytosol] + tyrosine [cytosol] + valine [cytosol] + glycogen [cytosol] + cofactors and vitamins [cytosol] =>

5. vitaminD
   24-oxo-1alpha,23,25-trihydroxyvitamin D3 [cytosol] + 24-oxo-1alpha,23,25-trihydroxyvitamin D3 [mitochondria] + 25-hydroxyvitamin D3-26,23-lactone [cytosol] + 25-hydroxyvitamin D3-26,23-lactone [mitochondria] => vitamin D derivatives [cytosol]

6. vitaminE
   3-carboxy-alpha-chromanol + gamma-CEHC-glucuronide => vitamin E derivatives  (cytosol)

7. xenobiotics
   (1aalpha,2beta,3alpha,11calpha)-1a,2,3,11c-tetrahydro-6,11-dimethylbenzo[6,7]phenanthro[3,4-b]oxirene-2,3-diol + (1R)-hydroxy-(2R)-glutathionyl-1,2-dihydronaphthalene + (1S)-hydroxy-(2S)-glutathionyl-1,2-dihydronaphthalene + 1,2-dihydroxy-3,4-epoxy-1,2,3,4-tetrahydronaphthalene + 1,2-naphthoquinone + 1,4-naphthoquinone + 1-naphthylamine + 1-nitro-5,6-dihydroxy-dihydronaphthalene + 1-nitro-5-glutathionyl-6-hydroxy-5,6-dihydronaphthalene + 1-nitro-5-hydroxy-6-glutathionyl-5,6-dihydronaphthalene + 1-nitro-7-glutathionyl-8-hydroxy-7,8-dihydronaphthalene + 1-nitro-7-hydroxy-8-glutathionyl-7,8-dihydronaphthalene + 2,2-dichloro-1,1-ethanediol + 2,3-dihydro-2-S-glutathionyl-3-hydroxy bromobenzene + 2-bromophenol + 3,4-dihydro-3-hydroxy-4-S-glutathionyl bromobenzene + 3-succinoylpyridine + 4-(methylnitrosamino)-1-(1-oxido-3-pyridinyl)-1-butanone + 4-(methylnitrosamino)-1-(3-pyridyl)-1-butanol glucuronide + 4-(methylnitrosamino)-1-(3-pyridyl-N-oxide)-1-butanol + 4,5-dihydro-4-hydroxy-5-S-glutathionyl-benzo[a]pyrene + 4-bromo-3,5-cyclohexadiene-1,2-dione + 6-[2,3-dihydroxy-1-(hydroxymethyl)propyl]-1,2-dihydro-7-hydroxy-9-methoxy-cyclopenta[c][1]benzopyran-3,4-dione + 7,8-dihydro-7-hydroxy-8-S-glutathionyl-benzo[a]pyrene + 7-hydroxymethyl-12-methylbenz[a]anthracene sulfate + 9-hydroxybenzo[a]pyrene-4,5-oxide + aflatoxin B1-endo-8,9-epoxide + aflatoxin B1-exo-8,9-epoxide-GSH + aflatoxin M1-8,9-epoxide + aflatoxin Q1 + benzo[a]pyrene-7,8-dihydrodiol-9,10-oxide + dichloroacetate + gamma-hydroxy-3-pyridinebutanoate + 2 hydrobromic acid + hydrochloride + nitrogen + NNAL-N-glucuronide + N-nitrosomethanamine + S-(1,2-dichlorovinyl)glutathione + S-(2,2-dichloro-1-hydroxy)ethyl glutathione + S-(2-hydroxyethyl)glutathione + trans-5,6-dihydro-5,6-dihydroxy-7,12-dimethylbenz[a]anthracene + trichloroethanol glucuronide =>  (cytosol)

8. arachidonates
   (11R)-HPETE [cytosol] + (13E)-11alpha-hydroxy-9,15-dioxoprost-13-enoate [cytosol] + (13E)-tetranor-16-carboxy-LTE4 [peroxisome] + (18R)-hydroxy-(5Z,8Z,11Z,14Z,16E)-eicosapentaenoic acid [cytosol] + 10,11-dihydro-12R-hydroxy-LTC4 [cytosol] + 10,11-dihydro-12R-hydroxy-LTC4 [mitochondria] + 10,11-dihydro-12R-hydroxy-LTC4 [peroxisome] + 10-HETE [cytosol] + 10-HETE [endoplasmic reticulum] + 10-hydroxy-octadec-(12Z)-enoate-9-beta-D-glucuronide [cytosol] + 10-hydroxy-octadec-(12Z)-enoate-9-beta-D-glucuronide [endoplasmic reticulum] + 11,12,15-THETA [cytosol] + 11,12-DHET [cytosol] + 11,12-dihydroxy-(5E,7E,9E,14Z)-eicosatetraenoate [cytosol] + 11,14,15-THETA [cytosol] + 11,15-cyclo-8,12,14-trihydroxy-(5Z,9E)-eicosadienoic acid [cytosol] + 11beta-hydroxyandrost-4-ene-3,17-dione [cytosol] + 11beta-hydroxyandrost-4-ene-3,17-dione [mitochondria] + 11beta-hydroxyandrost-4-ene-3,17-dione [endoplasmic reticulum] + 11-dehydro-thromboxane B2 [cytosol] + 11-HETE [cytosol] + 11-HpODE [cytosol] + 11-trans-LTE4 [cytosol] + 12(R)-HPETE [cytosol] + 12(S)-HHT [cytosol] + 12,20-diHETE [cytosol] + 12,20-diHETE [endoplasmic reticulum] + 12,20-dioxo-LTB4 [cytosol] + 12-epi-LTB4 [cytosol] + 12-hetre [cytosol] + 12-hydroperoxyeicosatetraenoate-glyceryl-ester [cytosol] + 12-hydroxy-13-O-D-glucuronoside-octadec-(9Z)-enoate [cytosol] + 12-hydroxy-13-O-D-glucuronoside-octadec-(9Z)-enoate [endoplasmic reticulum] + 12-hydroxy-arachidonate [endoplasmic reticulum] + 12-O-D-glucuronoside-13-hydroxyoctadec-(9Z)-enoate [cytosol] + 12-O-D-glucuronoside-13-hydroxyoctadec-(9Z)-enoate [endoplasmic reticulum] + 12-oxo-10,11-dihydro-20-COOH-LTB4 [cytosol] + 12-oxo-10,11-dihydro-20-COOH-LTB4 [endoplasmic reticulum] + 12-oxo-c-LTB3 [endoplasmic reticulum] + 12-oxoETE [cytosol] + 13(S)-HODE [cytosol] + 13,14-dihydro-15-keto-PGD2 [cytosol] + 13,14-dihydro-lipoxin A4 [cytosol] + 13-cis-retinoyl-beta-D-glucuronide [endoplasmic reticulum] + 13-HETE [cytosol] + 14,15-DHET [cytosol] + 14,15-EET [endoplasmic reticulum] + 15(S)-HEPE [cytosol] + 15(S)-HETrE [cytosol] + 15-deoxy-delta-12,14-PGD2 [cytosol] + 15-deoxy-delta-12,14-PGJ2 [cytosol] + 15-deoxy-PGD2 [cytosol] + 15-epi-lipoxin A4 [cytosol] + 15-epi-lipoxin A4 [peroxisome] + 15-epi-lipoxin A4 [endoplasmic reticulum] + 15-epi-lipoxin A5 [cytosol] + 15-epi-lipoxin A5 [peroxisome] + 15-epi-lipoxin A5 [endoplasmic reticulum] + 15-epi-lipoxin B4 [cytosol] + 15-epi-lipoxin B4 [peroxisome] + 15-epi-lipoxin B4 [endoplasmic reticulum] + 15-epi-lipoxin B5 [cytosol] + 15-epi-lipoxin B5 [peroxisome] + 15-epi-lipoxin B5 [endoplasmic reticulum] + 15-keto-prostaglandin F2alpha [cytosol] + 15-oxo-prostaglandin E2-glyceryl ester [cytosol] + 16(R)-HETE [cytosol] + 16,18-oxo-18-CoA-dinor-LTE4 [peroxisome] + 17-HETE [cytosol] + 18-COOH-LTB4 [mitochondria] + 18-COOH-LTE4 [peroxisome] + 18-HETE [cytosol] + 18-hydroxy-arachidonate [endoplasmic reticulum] + 19(S)-HETE [cytosol] + 20-hydroxy-5S-HETE [cytosol] + 20-hydroxy-LTB5 [cytosol] + 20-hydroxy-LTB5 [endoplasmic reticulum] + 20-OH-hepoxilin A3 [cytosol] + 20-OH-hepoxilin A3 [endoplasmic reticulum] + 20-trihydroxy-LTB4 [cytosol] + 3(S),10(R)-OH-octadeca-6-trans-4,12-cis-trienoate [mitochondria] + 3(S),10(R)-OH-octadeca-6-trans-4,12-cis-trienoate [peroxisome] + 5(S),6(S)-epoxy-15(R)-HEPE [nucleus] + 5(S)-HEPE [peroxisome] + 5(S)-HpEPE [nucleus] + 5,12,18R-TriHEPE [cytosol] + 5,12,20-TriHETE [cytosol] + 5,12-dihydroxy-(6E)-LTB5 [cytosol] + 5,15-DiHETE [cytosol] + 5,6-DHET [cytosol] + 5,6-EET [endoplasmic reticulum] + 5,6-epoxy-(8Z)-tetradecenoic acid [cytosol] + 5-oxo-12(R)-hydroxy-eicosa-(8E,10E,14Z)-trienoyl-CoA [cytosol] + 5-oxo-12(R)-hydroxy-eicosa-(8E,10E,14Z)-trienoyl-CoA [endoplasmic reticulum] + 5-oxo-12(S)-hydroxy-eicosa-(8E,10E,14Z)-trienoyl-CoA [cytosol] + 5-oxo-12(S)-hydroxy-eicosa-(8E,10E,14Z)-trienoyl-CoA [endoplasmic reticulum] + 6,7-dihydro-12-epi-LTB4 [cytosol] + 6,7-dihydro-12-epi-LTB4 [mitochondria] + 6,7-dihydro-12-epi-LTB4 [peroxisome] + 6,7-dihydro-LTB4 [cytosol] + 6,7-dihydro-LTB4 [mitochondria] + 6,7-dihydro-LTB4 [peroxisome] + 6,7-dihydro-LTB4 [endoplasmic reticulum] + 6-oxo-prostaglandin E1 [cytosol] + 6-oxo-prostaglandin F1alpha [endoplasmic reticulum] + 6-trans-12-epi-LTB4 [cytosol] + 6-trans-12-epi-LTB4 [mitochondria] + 6-trans-12-epi-LTB4 [peroxisome] + 6-trans-LTB4 [cytosol] + 6-trans-LTB4 [mitochondria] + 6-trans-LTB4 [peroxisome] + 7-HETE [cytosol] + 8(S)-HETE [cytosol] + 8,9-DHET [cytosol] + 8,9-EET [endoplasmic reticulum] + 8,9-epoxy-(5Z)-tetradecenoic acid [cytosol] + 8-HETE [cytosol] + 9-HETE [cytosol] + hepoxilin A3-c [cytosol] + hepoxilin A3-c [peroxisome] + leukotriene D5 [cytosol] + lipoxin A4 [nucleus] + lipoxin A4 [peroxisome] + lipoxin A4 [endoplasmic reticulum] + lipoxin B4 [peroxisome] + lipoxin B4 [endoplasmic reticulum] + malonic-dialdehyde [cytosol] + N-acetyl-LTE4 [cytosol] + N-acetyl-LTE4 [nucleus] + omega-carboxy-trinor-LTB4 [mitochondria] + omega-carboxy-trinor-LTB4 [peroxisome] + prostaglandin E2 [endoplasmic reticulum] + prostaglandin E3 [nucleus] + prostaglandin H1 [endoplasmic reticulum] + prostaglandin J2 [endoplasmic reticulum] + prostaglandin-PGB2-glyceryl ester [cytosol] + prostaglandin-PGE2-1-glyceryl ester [cytosol] + prostaglandin-PGE2-3-glyceryl ester [cytosol] + S-(11-hydroxy-9-deoxy-delta12-PGD2)-glutathione [cytosol] + S-(11-OH-9-deoxy-delta9,12-PGD2)-glutathione [cytosol] + S-(PGA1)-glutathione [cytosol] + S-(PGA2)-glutathione [cytosol] + S-(PGJ2)-glutathione [cytosol] + trioxilin A3 [cytosol] + trioxilin A3 [peroxisome] + trioxilin A3 [endoplasmic reticulum] + trioxilin B3 [cytosol] =>

9. steroids
   16alpha-hydroxyestrone [cytosol] + 16alpha-hydroxyestrone [endoplasmic reticulum] + 19-hydroxytestosterone [endoplasmic reticulum] + 21-hydroxyallopregnanolone [cytosol] + 27alpha-hydroxy-7-dehydrocholesterol [cytosol] + 2-hydroxy-17beta-estradiol-1-S-glutathione [cytosol] + 2-hydroxy-17beta-estradiol-1-S-glutathione [mitochondria] + 2-hydroxy-17beta-estradiol-1-S-glutathione [peroxisome] + 2-hydroxy-17beta-estradiol-1-S-glutathione [endoplasmic reticulum] + 2-hydroxy-17beta-estradiol-4-S-glutathione [cytosol] + 2-hydroxy-17beta-estradiol-4-S-glutathione [mitochondria] + 2-hydroxy-17beta-estradiol-4-S-glutathione [peroxisome] + 2-hydroxy-17beta-estradiol-4-S-glutathione [endoplasmic reticulum] + 2-hydroxy-3-methoxy-17beta-estradiol [cytosol] + 2-hydroxy-3-methoxyestrone [cytosol] + 2-hydroxyestradiol-17beta [lysosome] + 2-hydroxyestradiol-17beta [endoplasmic reticulum] + 2-hydroxyestrone-1-S-glutathione [cytosol] + 2-hydroxyestrone-1-S-glutathione [mitochondria] + 2-hydroxyestrone-1-S-glutathione [peroxisome] + 2-hydroxyestrone-1-S-glutathione [endoplasmic reticulum] + 2-hydroxyestrone-4-S-glutathione [cytosol] + 2-hydroxyestrone-4-S-glutathione [mitochondria] + 2-hydroxyestrone-4-S-glutathione [peroxisome] + 2-hydroxyestrone-4-S-glutathione [endoplasmic reticulum] + 2-methoxyestradiol-17beta [cytosol] + 2-methoxyestrone [cytosol] + 2-methoxyestrone [endoplasmic reticulum] + 3alpha,7alpha,12alpha,25-tetrahydroxy-5beta-cholestane-24-one [endoplasmic reticulum] + 3alpha-hydroxy-5alpha-pregnan-20-one [cytosol] + 3-monoiodo-L-thyronine [endoplasmic reticulum] + 3-O-methyldopa [cytosol] + 4-(2-amino-3-hydroxyphenyl)-4-oxobutanoic acid-O-glucoside [cytosol] + 4-(methylnitrosamino)-1-(1-oxido-3-pyridinyl)-1-butanone [cytosol] + 4,6,7-trihydroxy-1,2,3,4-tetrahydroisoquinoline [cytosol] + 4,6-dihydroxyquinoline [cytosol] + 4,8-dihydroxyquinoline [cytosol] + 4-hydroxy-17beta-estradiol-2-S-glutathione [cytosol] + 4-hydroxy-17beta-estradiol-2-S-glutathione [mitochondria] + 4-hydroxy-17beta-estradiol-2-S-glutathione [peroxisome] + 4-hydroxy-17beta-estradiol-2-S-glutathione [endoplasmic reticulum] + 4-hydroxy-2-nonenal [cytosol] + 4-hydroxyestrone-2-S-glutathione [cytosol] + 4-hydroxyestrone-2-S-glutathione [mitochondria] + 4-hydroxyestrone-2-S-glutathione [peroxisome] + 4-hydroxyestrone-2-S-glutathione [endoplasmic reticulum] + 4-methoxy-17beta-estradiol [cytosol] + 4-methoxyestrone [cytosol] + estrone-2,3-semiquinone [endoplasmic reticulum] + estrone-3,4-semiquinone [endoplasmic reticulum] + methaneselenol [cytosol] =>

10. others
   1,2-dehydrosalsolinol [cytosol] + 1,2-D-glucosyl-5-D-(galactosyloxy)-L-lysine-procollagen [cytosol] + 1-alkenyl-2-acylglycerol [cytosol] + 1D-myo-inositol-3,4,5,6-tetrakisphosphate [cytosol] + 1-lysolecithin pool [cytosol] + 1-pyrroline-2-carboxylate [cytosol] + 2-trans,6-trans-farnesal [cytosol] + 3-(methylthio)propionic acid [cytosol] + 3,3,5-triiodo-L-thyronine-beta-D-glucuronoside [cytosol] + 3,3,5-triiodo-L-thyronine-beta-D-glucuronoside [endoplasmic reticulum] + 3,4-dihydroxymandelate [cytosol] + 3,5,3,5-tetraiodo-L-thyronine-beta-D-glucuronoside [cytosol] + 3,5,3,5-tetraiodo-L-thyronine-beta-D-glucuronoside [endoplasmic reticulum] + 3,5-dihydroxy-3,4-dihydro-1,4-benzothiazine [cytosol] + 4-acetamidobutanoate [cytosol] + 5,6-indolequinone-2-carboxylate [cytosol] + 5,9,11-trihydroxyprosta-(6E,14Z)-dien-1-oate [cytosol] + 5,9-cyclo-6,8,12-trihydroxy-(10E,14Z)-eicosadienoic acid [cytosol] + 5-amino-2-oxopentanoic acid [peroxisome] + 5-guanidino-2-oxopentanoate [peroxisome] + 5-methoxyindoleacetate [cytosol] + 5-S-glutathionyl-aminochrome reduced [cytosol] + 6-pyruvoyltetrahydropterin [nucleus] + 7alpha,25-dihydroxy-4-cholesten-3-one [endoplasmic reticulum] + 7alpha-hydroxy-3-oxo-4-cholestenoic acid [mitochondria] + 9,11,15-trihydroxyprosta-(5Z,13E)-dien-1-oate [cytosol] + acetamidopropanal [cytosol] + acetamidopropanal [peroxisome] + adenylated molybdopterin [cytosol] + azelaic acid [cytosol] + dTDP-6-deoxy-L-mannose [cytosol] + GQ1c [cytosol] + imidazole-4-acetate [cytosol] + imidazole-4-acetate [mitochondria] + methyl-indole-3-acetate [cytosol] + mitoACP [mitochondria] + N,N-dimethylindoliumolate [cytosol] + N-acetyl-5-methoxykynuramine [cytosol] + nitryl-chloride [cytosol] + PAP [lysosome] + peptide sans lysine [endoplasmic reticulum] + peroxynitrite [cytosol] + phytosphingosine [cytosol] + S-[2-carboxy-1-(1H-imidazol-4-yl)ethyl]-3-thiolactate [cytosol] + selenohomocysteine [cytosol] + selenomethionine-se-oxide [cytosol] + spermidine dialdehyde [cytosol] + spermidine dialdehyde [peroxisome] + spermidine dialdehyde [extracellular] + spermine dialdehyde [cytosol] + spermine dialdehyde [peroxisome] + taurodeoxycholate [cytosol] + taurodeoxycholate [peroxisome] + UDP-xylose [Golgi apparatus] + ureidoglycolate [cytosol] =>

11. (reversible)
   NADP+ [nucleus] + NADPH [cytosol] => NADP+ [cytosol] + NADPH [nucleus]

Subsystem: Artificial reactions